A KEGG organism pathway
Organism: Burkholderia mallei 23344 (Prokaryotes > Bacteria > Betaproteobacteria > Burkholderia)
Genes are placed on KEGG's reference pathway by orthology. The organism may not use every step.

## Reactions
* Formaldehyde => Formate. Formaldehyde + NAD+ + H2O <=> Formate + NADH + H+ (R00604, EC 1.2.1.46). Catalysed by glutathione-independent formaldehyde dehydrogenase: fdhA (DM55_4052).
* Chloroacetaldehyde => Chloroacetic acid. Chloroacetaldehyde + NAD+ + H2O <=> Chloroacetic acid + NADH + H+ (R05286, EC 1.2.1.3). Catalysed by aldehyde dehydrogenase (NAD+): DM55_2178, DM55_3154.
* Chloroacetic acid => Glycolate. Chloroacetic acid + H2O <=> Glycolate + Hydrochloric acid (R05287, EC 3.8.1.2). Catalysed by 2-haloacid dehalogenase: dehII (DM55_240), dehII (DM55_3494).
* trans-3-Chloro-2-propene-1-ol => trans-3-Chloroallyl aldehyde. trans-3-Chloro-2-propene-1-ol + NAD+ <=> trans-3-Chloroallyl aldehyde + NADH + H+ (R05233, EC 1.1.1.1). Catalysed by S-(hydroxymethyl)glutathione dehydrogenase / alcohol dehydrogenase: DM55_1719; alcohol dehydrogenase, propanol-preferring: DM55_3550, DM55_3579.
* trans-3-Chloroallyl aldehyde => trans-3-Chloroacrylic acid. trans-3-Chloroallyl aldehyde + H2O <=> trans-3-Chloroacrylic acid + 2 H+ (R05237, EC 1.2.1.3). Catalysed by aldehyde dehydrogenase (NAD+): DM55_2178, DM55_3154.
* cis-3-Chloro-2-propene-1-ol => cis-3-Chloroallyl aldehyde. cis-3-Chloro-2-propene-1-ol + NAD+ <=> cis-3-Chloroallyl aldehyde + NADH + H+ (R05234, EC 1.1.1.1). Catalysed by S-(hydroxymethyl)glutathione dehydrogenase / alcohol dehydrogenase: DM55_1719; alcohol dehydrogenase, propanol-preferring: DM55_3550, DM55_3579.
* cis-3-Chloroallyl aldehyde => cis-3-Chloroacrylic acid. cis-3-Chloroallyl aldehyde + H2O <=> cis-3-Chloroacrylic acid + 2 H+ (R05238, EC 1.2.1.3). Catalysed by aldehyde dehydrogenase (NAD+): DM55_2178, DM55_3154.

This pathway is Chloroalkane and chloroalkene degradation - Burkholderia mallei 23344.
KEGG pathway bmal00625
Class: Metabolism > Xenobiotics biodegradation and metabolism
